Biotin metabolism in Ehrlichia chaffeensis str. Arkansas
Subsystem of 205920.11 (emmamglass/PATHGENN), a genome-scale metabolic model of Ehrlichia chaffeensis str. Arkansas. It holds 6 reactions and 6 genes.
The model file names no subsystems; reactions are grouped by the subsystem or pathway that their identifiers have in BiGG, VMH, KEGG or MetaCyc, so a group may be only a fragment of its pathway.
Identifiers like psal:PSLF89_480 are KEGG genes, often of other species, which seem to stand in for this genome's matching genes.

reaction | equation | compartment | EC | gene rule | PMID
rxn16385_c: S-Adenosyl-L-Methionine:Malonyl-Coa O-Methyltransferase | S-Adenosyl-L-methionine + Malonyl-CoA ⇌ Malonyl-CoA methyl ester + S-Adenosyl-homocysteine | cytosol | 2.1.1.197 | psal:PSLF89_480 | -
rxn02297_c: 6-Carboxyhexanoyl-Coa:L-Alanine C-Carboxyhexanoyltransferase (Decarboxylating) | L-Alanine + Pimeloyl-CoA + H+ ⇌ 8-Amino-7-oxononanoate + CoA + CO2 | cytosol | 2.3.1.47 | ech:ECH_0950 | -
rxn27779_c: 7,8-diaminonanoate transaminase | S-Adenosyl-L-methionine + 8-Amino-7-oxononanoate ⇌ 7-8-Diaminononanoate + S-Adenosyl-4-methylthio-2-oxobutanoate | cytosol | 2.6.1.62 | ech:ECH_0666 | -
rxn27785_c: 7,8-Diaminononanoate:carbon-dioxide cyclo-ligase | ATP + CO2 + 7-8-Diaminononanoate → Dethiobiotin + ADP + Phosphate + 3 H+ | cytosol | 6.3.3.3 | ech:ECH_1110 or sgl:SG1466 | -
rxn00792_c: Biotin:CoA ligase (AMP-forming) | BIOT + ATP → Biotinyl-5-AMP + PPi | cytosol | 6.2.1.11, 6.3.4.10, 6.3.4.11 | ech:ECH_0848 | -
rxn06864_c: Biotinyl-5'-AMP:apo-[carboxylase] ligase (AMP-forming) | Apo-[carboxylase] + Biotinyl-5-AMP ⇌ Holo-[carboxylase] + AMP + 2 H+ | cytosol | 6.3.4.10, 6.3.4.11, 6.3.4.15 | ech:ECH_0848 | -